One subsystem of KB18 (AGStecher/OMM12-Resource), a genome-scale metabolic model of Acutalibacter muris: 7 reactions and 3 genes.

1. D-glucose-6-phosphate aldose-ketose-isomerase, EC 5.3.1.9
   D-glucose-6-phosphate ⇌ D-fructose-6-phosphate  (cytosol)
   Genes: QQR29213_1

2. L-glutamine:D-fructose-6-phosphate isomerase (deaminating), EC 2.6.1.16, 5.3.1.19
   L-Glutamine + D-fructose-6-phosphate ⇌ L-Glutamate + D-Glucosamine phosphate  (cytosol)
   Genes: QQR30937_1

3. L-glutamine:D-fructose-6-phosphate isomerase (deaminating), EC 2.6.1.16, 5.3.1.19
   L-Glutamine + 6-O-phosphonato-beta-D-fructofuranose ⇌ L-Glutamate + D-Glucosamine phosphate  (cytosol)
   Genes: QQR30937_1

4. D-Glucosamine 1-phosphate 1,6-phosphomutase, EC 5.4.2.10
   D-Glucosamine1-phosphate ⇌ D-Glucosamine phosphate  (cytosol)
   Genes: QQR31599_1

5. beta-D-Glucose 6-phosphate ketol-isomerase, EC 5.3.1.9
   beta-D-Glucose 6-phosphate ⇌ D-fructose-6-phosphate  (cytosol)
   Genes: QQR29213_1

6. alpha-D-Glucose 6-phosphate ketol-isomerase, EC 5.3.1.9
   D-glucose-6-phosphate ⇌ beta-D-Glucose 6-phosphate  (cytosol)
   Genes: QQR29213_1

7. alpha-D-Glucose 6-phosphate ketol-isomerase, EC 5.3.1.9
   6-O-phosphonato-alpha-D-glucopyranose ⇌ 6-O-phosphonato-beta-D-fructofuranose  (cytosol)
   Genes: QQR29213_1

Genes: QQR30937_1, QQR29213_1, QQR31599_1

Subsystem: UDP-N-acetyl-D-glucosamine biosynthesis I